Cardiolipin Biosynthesis CL(10:0/i-17:0/i-19:0/a-25:0) (SMP0256421)

Organism: Mus musculus
Category: Metabolite Pathway / Metabolic

Summary
Cardiolipin (CL) is an important component of the inner mitochondrial membrane where it constitutes about 20% of the total lipid composition. It is essential for the optimal function of numerous enzymes that are involved in mitochondrial energy metabolism (Wikipedia). Cardiolipin biosynthesis occurs mainly in the mitochondria, but there also exists an alternative synthesis route for CDP-diacylglycerol that takes place in the endoplasmic reticulum. This second route may supplement this pathway. All membrane-localized enzymes are coloured dark green in the image. First, dihydroxyacetone phosphate (or glycerone phosphate) from glycolysis is used by the cytosolic enzyme glycerol-3-phosphate dehydrogenase [NAD(+)] to synthesize sn-glycerol 3-phosphate. Second, the mitochondrial outer membrane enzyme glycerol-3-phosphate acyltransferase esterifies an acyl-group to the sn-1 position of sn-glycerol 3-phosphate to form 1-acyl-sn-glycerol 3-phosphate (lysophosphatidic acid or LPA). Third, the enzyme 1-acyl-sn-glycerol-3-phosphate acyltransferase converts LPA into phosphatidic acid (PA or 1,2-diacyl-sn-glycerol 3-phosphate) by esterifying an acyl-group to the sn-2 position of the glycerol backbone. PA is then transferred to the inner mitochondrial membrane to continue cardiolipin synthesis. Fourth, magnesium-dependent phosphatidate cytidylyltransferase catalyzes the conversion of PA into CDP-diacylglycerol. Fifth, CDP-diacylglycerol--glycerol-3-phosphate 3-phosphatidyltransferase synthesizes phosphatidylglycerophosphate (PGP). Sixth, phosphatidylglycerophosphatase and protein-tyrosine phosphatase dephosphorylates PGP to form phosphatidylglycerol (PG). Last, cardiolipin synthase catalyzes the synthesis of cardiolipin by transferring a phosphatidyl group from a second CDP-diacylglycerol to PG. It requires a divalent metal cation cofactor.

References
PMID 3027100, PMID 3755721, PMID 3015943, PMID 1721057, PMID 16682971, PMID 16141072